Valine, leucine, and isoleucine metabolism in an organism or community that the file does not name
Subsystem of bin_48 (hariszaf/microbetag), a genome-scale metabolic model of an organism or community that the file does not name. It holds 21 reactions and 14 genes.
The model file names no subsystems; reactions are grouped by the subsystem or pathway that their identifiers have in BiGG, VMH, KEGG or MetaCyc, so a group may be only a fragment of its pathway.

- (S)-3-Hydroxyisobutyryl-CoA + H2O => 3-Hydroxy-2-methylpropanoate + CoA + H+ in the cytosol. 3-hydroxyisobutyryl-CoA hydrolase (EC 3.1.2.4), no gene assigned. MetaNetX MNXR137943.
- H+ + 2 Pyruvate => (S)-2-Acetolactate + CO2 in the cytosol. Acetolactate synthase (EC 2.2.1.6), encoded by bin_48_peg_3562 or bin_48_peg_713. Rhea 25249, 25250; KEGG R00226; MetaNetX MNXR95271.
- (R)-2,3-Dihydroxy-3-methylbutanoate + NADP+ <=> (S)-2-Acetolactate + H+ + NADPH in the cytosol. Ketol-acid reductoisomerase (2,3-dihydroxy-3-methylbutanoate) (EC 1.1.1.383, 1.1.1.86), encoded by bin_48_peg_3560. Rhea 22068, 22069; KEGG R04439; MetaNetX MNXR97523.
- 2 Isobutyryl-CoA + O2 => 2 2-Methylprop-2-enoyl-CoA + 2 H2O in the cytosol. Acyl CoA dehydrogenase  isobutyryl CoA (EC 1.3.99.2), encoded by bin_48_peg_1436. MetaNetX MNXR95362.
- (R)-2,3-Dihydroxy-3-methylbutanoate => 3-Methyl-2-oxobutanoate + H2O in the cytosol. Dihydroxy-acid dehydratase (2,3-dihydroxy-3-methylbutanoate) (EC 4.2.1.9), encoded by bin_48_peg_3565. Rhea 24809, 24810; KEGG R04441; MetaNetX MNXR97358.
- 3-Methyl-2-oxobutanoate + Acetyl-CoA + H2O => 3-Carboxy-3-hydroxy-4-methylpentanoate + CoA + H+ in the cytosol. 2-isopropylmalate synthase (EC 2.3.3.13), encoded by bin_48_peg_3553. Rhea 21524, 21525; KEGG R01213; MetaNetX MNXR100879.
- 2-Isopropylmaleate + H2O <=> 3-Carboxy-3-hydroxy-4-methylpentanoate in the cytosol. 2-isopropylmalate hydratase (EC 4.2.1.33), encoded by bin_48_peg_3555 or bin_48_peg_3557 or (bin_48_peg_3555 and bin_48_peg_3557). Rhea 16293, 16294; KEGG R03968; MetaNetX MNXR100826.
- H2O + NAD+ + L-Valine <=> 3-Methyl-2-oxobutanoate + H+ + NADH + Ammonium in the cytosol. Valine dehydrogenase (EC 1.4.1.23, 1.4.1.9), encoded by bin_48_peg_1431. Rhea 30763, 30764; KEGG R01434; MetaNetX MNXR105183.
- 2-Oxoglutarate + L-Valine <=> 3-Methyl-2-oxobutanoate + L-Glutamate in the cytosol. Valine transaminase (EC 2.6.1.42, 2.6.1.6), encoded by bin_48_peg_3554. Rhea 24813, 24814; KEGG R01214; MetaNetX MNXR96230.
- 2-Oxoglutarate + L-Isoleucine <=> (S)-3-Methyl-2-oxopentanoate + L-Glutamate in the cytosol. Isoleucine transaminase (EC 2.6.1.42), encoded by bin_48_peg_3554. Rhea 24801, 24802; KEGG R02199; MetaNetX MNXR96228.
- 4-Methyl-2-oxopentanoate + L-Glutamate => 2-Oxoglutarate + L-Leucine in the cytosol. Leucine transaminase (irreversible) (EC 2.6.1.42, 2.6.1.6, 2.6.1.67), encoded by bin_48_peg_3554. Rhea 18321, 18322; KEGG R01090; MetaNetX MNXR96229.
- H2O + L-Leucine + NAD+ <=> 4-Methyl-2-oxopentanoate + H+ + NADH + Ammonium in the cytosol. L leucine dehydrogenase (EC 1.4.1.9), encoded by bin_48_peg_1431. Rhea 12220, 12221; KEGG R01088; MetaNetX MNXR101096.
- 3-Carboxy-2-hydroxy-4-methylpentanoate + NAD+ => 3-Carboxy-4-methyl-2-oxopentanoate + H+ + NADH in the cytosol. 3-isopropylmalate dehydrogenase (EC 1.1.1.85), encoded by bin_48_peg_1029 or bin_48_peg_3558. Rhea 10892, 10893; KEGG R04426; MetaNetX MNXR100878.
- 3-Carboxy-4-methyl-2-oxopentanoate + H+ => 4-Methyl-2-oxopentanoate + CO2 in the cytosol. 2-Oxo-4-methyl-3-carboxypentanoate decarboxylation (EC 1.1.1.85), encoded by bin_48_peg_1029 (can also be spontaneous). Rhea 25078, 25079; KEGG R01652; MetaNetX MNXR102180.
- 3-Carboxy-2-hydroxy-4-methylpentanoate <=> 2-Isopropylmaleate + H2O in the cytosol. 3-isopropylmalate dehydratase (EC 4.2.1.33), encoded by bin_48_peg_3555 or bin_48_peg_3557 or (bin_48_peg_3555 and bin_48_peg_3557). Rhea 10676, 10677; KEGG R04001; MetaNetX MNXR100827.
- FAD + 2-methylbutanoyl-CoA => Trans-2-Methylbut-2-enoyl-CoA + FADH2 + 4 H+ in the cytosol. MB2CFO, encoded by bin_48_peg_1436.
- L-Threonine => 2-Oxobutanoate + Ammonium in the cytosol. L-threonine deaminase (EC 4.3.1.19), encoded by bin_48_peg_3433 or bin_48_peg_3564. Rhea 22108, 22109; KEGG R00996; MetaNetX MNXR104714.
- 2-Oxobutanoate + H+ + Pyruvate => (S)-2-Aceto-2-hydroxybutanoate + CO2 in the cytosol. 2-aceto-2-hydroxybutanoate synthase (EC 2.2.1.6), encoded by bin_48_peg_3562. Rhea 27654, 27655; KEGG R08648; MetaNetX MNXR95260.
- (S)-2-Aceto-2-hydroxybutanoate + H+ + NADPH <=> (R)-2,3-Dihydroxy-3-methylpentanoate + NADP+ in the cytosol. Ketol-acid reductoisomerase (2-Acetolactate) (EC 1.1.1.86), encoded by bin_48_peg_3560. Rhea 13493, 13494; MetaNetX MNXR100902.
- (R)-2,3-Dihydroxy-3-methylpentanoate => (S)-3-Methyl-2-oxopentanoate + H2O in the cytosol. Dihydroxy-acid dehydratase (2,3-dihydroxy-3-methylpentanoate) (EC 4.2.1.9), encoded by bin_48_peg_3565. Rhea 27694, 27695; KEGG R05070; MetaNetX MNXR97359.
- 2-Oxobutanoate + Hydroxy ethyl Thiamin diphosphate => (S)-2-Aceto-2-hydroxybutanoate + Thiamine diphosphate in the cytosol. Isoleucine biosynthesi step i, encoded by bin_48_peg_3562. MetaNetX MNXR105294.

Genes: bin_48_peg_3562, bin_48_peg_713, bin_48_peg_1436, bin_48_peg_3565, bin_48_peg_3554, bin_48_peg_1029, bin_48_peg_3558, bin_48_peg_3555, bin_48_peg_3557, bin_48_peg_3553, bin_48_peg_3560, bin_48_peg_1431, bin_48_peg_3433, bin_48_peg_3564